One subsystem of AGORA2 Bacteroides vulgatus ERR2221272, a genome-scale metabolic model of Bacteroides vulgatus ERR2221272, version 2.01: 6 reactions and 12 genes.

1. Acetoacetyl Coenzyme A:Acetate Coa-Transferase, EC 6.2.1.16
   Acetoacetate + ATP + CoA => Acetoacetyl-CoA + AMP + Diphosphate  (cytosol)
   Genes: (ERR2221272.contigs.RAST.CDS.3359 or ERR2221272.contigs.RAST.CDS.3500 or ERR2221272.contigs.RAST.CDS.889 or ERR2221272.contigs.RAST.CDS.2794 or ERR2221272.contigs.RAST.CDS.30 or ERR2221272.contigs.RAST.CDS.1623) and unknown gene

2. Methylmalonyl-CoA mutase, EC 5.4.99.2
   Succinyl-CoA <=> (R)-methylmalonyl-CoA(5-)  (cytosol)
   Genes: ERR2221272.contigs.RAST.CDS.1780

3. methylmalonyl-CoA epimerase, EC 5.1.99.1
   (R)-methylmalonyl-CoA(5-) <=> (S)-methylmalonyl-CoA(5-)  (cytosol)
   Genes: ERR2221272.contigs.RAST.CDS.675

4. 2-Oxobutanoate formate lyase, EC 2.3.1.54
   2-Oxobutanoate + CoA => Formate + Propanoyl-CoA  (cytosol)
   Genes: ERR2221272.contigs.RAST.CDS.3256 or ERR2221272.contigs.RAST.CDS.3674

5. Phosphate acetyltransferase, EC 2.3.1.8
   phosphate + Propanoyl-CoA => CoA + Propanoyl phosphate  (cytosol)
   Genes: ERR2221272.contigs.RAST.CDS.3795

6. Propionate kinase, EC 2.7.2.1
   ADP + Propanoyl phosphate <=> ATP + Propionate  (cytosol)
   Genes: ERR2221272.contigs.RAST.CDS.3794

Subsystem: Propanoate metabolism